Model Exported from COBRA Toolbox (hongzhonglu/yeast_GEM_multi_omics_analysis): Transport [vm, gm]
Organism: Saccharomyces cerevisiae S288C
8 reactions.

reaction | equation | compartment | EC | gene rule | PMID
1-phosphatidyl-1D-myo-inositol 3-phosphate (1-16:0, 2-16:1) transport, vacuolar membrane-Golgi membrane | 1-phosphatidyl-1D-myo-inositol 3-phosphate (1-16:0, 2-16:1) (s_3392) <-> 1-phosphatidyl-1D-myo-inositol 3-phosphate (1-16:0, 2-16:1) (s_3568) | cytoplasm | - | - | -
1-phosphatidyl-1D-myo-inositol 3-phosphate (1-16:1, 2-16:1) transport, vacuolar membrane-Golgi membrane | 1-phosphatidyl-1D-myo-inositol 3-phosphate (1-16:1, 2-16:1) (s_3393) <-> 1-phosphatidyl-1D-myo-inositol 3-phosphate (1-16:1, 2-16:1) (s_3569) | cytoplasm | - | - | -
1-phosphatidyl-1D-myo-inositol 3-phosphate (1-18:0, 2-16:1) transport, vacuolar membrane-Golgi membrane | 1-phosphatidyl-1D-myo-inositol 3-phosphate (1-18:0, 2-16:1) (s_3394) <-> 1-phosphatidyl-1D-myo-inositol 3-phosphate (1-18:0, 2-16:1) (s_3570) | cytoplasm | - | - | -
1-phosphatidyl-1D-myo-inositol 3-phosphate (1-18:1, 2-16:1) transport, vacuolar membrane-Golgi membrane | 1-phosphatidyl-1D-myo-inositol 3-phosphate (1-18:1, 2-16:1) (s_3395) <-> 1-phosphatidyl-1D-myo-inositol 3-phosphate (1-18:1, 2-16:1) (s_3571) | cytoplasm | - | - | -
1-phosphatidyl-1D-myo-inositol 3-phosphate (1-16:0, 2-18:1) transport, vacuolar membrane-Golgi membrane | 1-phosphatidyl-1D-myo-inositol 3-phosphate (1-16:0, 2-18:1) (s_3396) <-> 1-phosphatidyl-1D-myo-inositol 3-phosphate (1-16:0, 2-18:1) (s_3572) | cytoplasm | - | - | -
1-phosphatidyl-1D-myo-inositol 3-phosphate (1-16:1, 2-18:1) transport, vacuolar membrane-Golgi membrane | 1-phosphatidyl-1D-myo-inositol 3-phosphate (1-16:1, 2-18:1) (s_3397) <-> 1-phosphatidyl-1D-myo-inositol 3-phosphate (1-16:1, 2-18:1) (s_3573) | cytoplasm | - | - | -
1-phosphatidyl-1D-myo-inositol 3-phosphate (1-18:0, 2-18:1) transport, vacuolar membrane-Golgi membrane | 1-phosphatidyl-1D-myo-inositol 3-phosphate (1-18:0, 2-18:1) (s_3398) <-> 1-phosphatidyl-1D-myo-inositol 3-phosphate (1-18:0, 2-18:1) (s_3574) | cytoplasm | - | - | -
1-phosphatidyl-1D-myo-inositol 3-phosphate (1-18:1, 2-18:1) transport, vacuolar membrane-Golgi membrane | 1-phosphatidyl-1D-myo-inositol 3-phosphate (1-18:1, 2-18:1) (s_3399) <-> 1-phosphatidyl-1D-myo-inositol 3-phosphate (1-18:1, 2-18:1) (s_3575) | cytoplasm | - | - | -